Inorganic Ion Transport and Metabolism in Nostoc sp. PCC 7107
Subsystem of KBase model GCF_000316625.1, a genome-scale metabolic model of Nostoc sp. PCC 7107. It holds 9 reactions and 33 genes.
The model file names no subsystems; reactions are grouped by the subsystem or pathway that their identifiers have in BiGG, VMH, KEGG or MetaCyc, so a group may be only a fragment of its pathway.

1. nitrite transport in via proton symport, reversible
   H+ [extracellular space] + Nitrite [extracellular space] <=> H+ [cytosol] + Nitrite [cytosol]
   Genes: NOS7107_RS11185

2. Cadmium-translocating P-type ATPase, EC 3.6.3.3, 3.6.3.46, 3.A.3.-.-
   H2O [cytosol] + ATP [cytosol] + Cd2+ [cytosol] => ADP [cytosol] + Phosphate [cytosol] + H+ [cytosol] + Cd2+ [extracellular space]
   Genes: NOS7107_RS27090 and NOS7107_RS26625 and NOS7107_RS25450 and NOS7107_RS16120

3. phosphate-transporting ATPase, EC 3.6.3.27, 3.A.1.7.-, 7.3.2.1
   H2O [cytosol] + ATP [cytosol] + Phosphate [extracellular space] <=> ADP [cytosol] + 2 Phosphate [cytosol] + H+ [cytosol]
   Genes: NOS7107_RS25870 and NOS7107_RS13220 and NOS7107_RS25865 and NOS7107_RS11855 and NOS7107_RS26210 and NOS7107_RS25875 and NOS7107_RS00165 and NOS7107_RS11850 and NOS7107_RS11860 and NOS7107_RS25860 and NOS7107_RS11845 and NOS7107_RS18045 and NOS7107_RS07815 and NOS7107_RS25880

4. zinc transport via ABC system, EC 3.A.1.15.-, 7.2.2.s
   H2O [cytosol] + ATP [cytosol] + Zn2+ [extracellular space] => ADP [cytosol] + Phosphate [cytosol] + Zn2+ [cytosol] + H+ [cytosol]
   Genes: NOS7107_RS05750 and NOS7107_RS05440 and NOS7107_RS18770 and NOS7107_RS25345

5. K(+)-importing ATPase, EC 3.6.3.10, 3.6.3.12, 7.2.2.d
   H2O [cytosol] + ATP [cytosol] + K+ [extracellular space] => ADP [cytosol] + Phosphate [cytosol] + H+ [cytosol] + K+ [cytosol]
   Genes: (NOS7107_RS05865 and NOS7107_RS19800) or (NOS7107_RS19805 and NOS7107_RS05860) or (NOS7107_RS05875 and NOS7107_RS19790)

6. sulfate-transporting ATPase, EC 3.6.3.25
   H2O [cytosol] + ATP [cytosol] + Sulfate [extracellular space] => ADP [cytosol] + Phosphate [cytosol] + Sulfate [cytosol] + H+ [cytosol]
   Genes: NOS7107_RS16100 and NOS7107_RS16110 and NOS7107_RS16105 and NOS7107_RS06710

7. ATP phosphohydrolase (ferric-ion-transporting), EC 3.6.3.30, 7.2.2.e
   H2O [cytosol] + ATP [cytosol] + fe3 [extracellular space] => ADP [cytosol] + Phosphate [cytosol] + H+ [cytosol] + fe3 [cytosol]

8. Mercury (Hg+2) ABC transporter
   H2O [cytosol] + ATP [cytosol] + Hg2+ [cytosol] => ADP [cytosol] + Phosphate [cytosol] + H+ [cytosol] + Hg2+ [extracellular space]
   Genes: NOS7107_RS27090 and NOS7107_RS26625 and NOS7107_RS25450 and NOS7107_RS16120

9. thiosulfate transport via ABC system, EC 3.6.3.25, 7.3.2.d
   H2O [cytosol] + ATP [cytosol] + H2S2O3 [extracellular space] => ADP [cytosol] + Phosphate [cytosol] + H+ [cytosol] + H2S2O3 [cytosol]
   Genes: NOS7107_RS16110 or NOS7107_RS06710

Genes: NOS7107_RS11185, NOS7107_RS27090, NOS7107_RS26625, NOS7107_RS25450, NOS7107_RS16120, NOS7107_RS25870, NOS7107_RS13220, NOS7107_RS25865, NOS7107_RS11855, NOS7107_RS26210, NOS7107_RS25875, NOS7107_RS00165, NOS7107_RS11850, NOS7107_RS11860, NOS7107_RS25860, NOS7107_RS11845, NOS7107_RS18045, NOS7107_RS07815, NOS7107_RS25880, NOS7107_RS05750, NOS7107_RS05440, NOS7107_RS18770, NOS7107_RS25345, NOS7107_RS05865, NOS7107_RS19800, NOS7107_RS19805, NOS7107_RS05860, NOS7107_RS05875, NOS7107_RS19790, NOS7107_RS16100, NOS7107_RS16110, NOS7107_RS16105, NOS7107_RS06710